One subsystem of Path2Models BMID000000141440, a genome-scale metabolic model of Archaeoglobus profundus (strain DSM 5631 / JCM 9629 / NBRC 100127 / Av18): 3 reactions and 4 genes.
The model assigns no subsystems; reactions are grouped by the KEGG pathway of their KEGG reaction, so a group may be only a fragment of its pathway. Arrows are two-way because the pipeline did not curate directions.

1. alpha-D-Glucose 1-phosphate 1,6-phosphomutase, EC 5.4.2.10, 5.4.2.2, 5.4.2.5, 5.4.2.6, 5.4.2.8
   alpha-D-glucose 6-phosphate(2-) ⇌ alpha-D-glucose 1-phosphate(2-)  (intracellular)
   Genes: glmM [Arcpr_0278]

2. UTP:alpha-D-glucose-1-phosphate uridylyltransferase, EC 2.7.7.9
   H(+) + diphosphate(3-) + UDP-D-glucose(2-) ⇌ H(+) + UTP (3-) + alpha-D-glucose 1-phosphate(2-)  (intracellular)
   Genes: galU [Arcpr_1215] or MetaCyc_GJI1_1255_MONOMER

3. UDP-glucose 4-epimerase, EC 5.1.3.2
   UDP-D-glucose(2-) ⇌ UDP-alpha-D-galactose  (intracellular)
   Genes: ARCPR_RS03885 [Arcpr_0781]

Genes: glmM, galU, MetaCyc_GJI1_1255_MONOMER, ARCPR_RS03885

Subsystem: Galactose metabolism